# Non-homologous end-joining - Stutzerimonas stutzeri 28a24
KEGG pathway pstt03450
Organism: Stutzerimonas stutzeri 28a24 (Prokaryotes > Bacteria > other Gammaproteobacteria > Stutzerimonas)
Projected from a reference pathway through KEGG orthologs, so not all of it need apply to this organism.
Only part of this genome's gene assignments is listed here.
Class: Genetic Information Processing > Replication and repair

## Genes
ligD (CH92_11295): bifunctional non-homologous end joining protein LigD [K01971; EC 6.5.1.1]
CH92_11450: DNA end-binding protein Ku [K10979]
